A KEGG organism pathway
Organism: Mycobacterium sp. EPa45 (Prokaryotes > Bacteria > Actinomycetota > Mycobacterium)
Derived from the reference map by orthology, which does not show that the pathway is active here.

Reaction sequence 1
(1) L-Aspartate => Iminoaspartate. L-Aspartate + Oxygen <=> Iminoaspartate + Hydrogen peroxide (R00481, EC 1.4.3.16). Catalysed by L-aspartate oxidase: AB431_13950.
(2) Iminoaspartate => Quinolinate. Quinolinate + 2 H2O + Orthophosphate <=> Iminoaspartate + Glycerone phosphate (R04292, EC 2.5.1.72). Catalysed by quinolinate synthase: AB431_13945.
(3) Quinolinate => Nicotinate D-ribonucleotide. Nicotinate D-ribonucleotide + Diphosphate + CO2 <=> Quinolinate + 5-Phospho-alpha-D-ribose 1-diphosphate (R03348, EC 2.4.2.19). Catalysed by nicotinate-nucleotide pyrophosphorylase (carboxylating): AB431_13955.
(4) Nicotinate D-ribonucleotide <=> Deamino-NAD+. ATP + Nicotinate D-ribonucleotide <=> Diphosphate + Deamino-NAD+ (R03005, EC 2.7.7.18). Catalysed by nicotinate-nucleotide adenylyltransferase: AB431_20170.
(5) Deamino-NAD+ => NAD+. ATP + Deamino-NAD+ + L-Glutamine + H2O <=> AMP + Diphosphate + NAD+ + L-Glutamate (R00257, EC 6.3.5.1). Catalysed by NAD+ synthase (glutamine-hydrolysing): nadE (AB431_20220).

Further reactions
  Succinate semialdehyde => Succinate. Succinate semialdehyde + NAD+ + H2O <=> Succinate + NADH + H+ (R00713, EC 1.2.1.16). Catalysed by succinate-semialdehyde dehydrogenase / glutarate-semialdehyde dehydrogenase: AB431_02255, AB431_24120.
  Succinate semialdehyde => Succinate. Succinate semialdehyde + NADP+ + H2O <=> Succinate + NADPH + H+ (R00714, EC 1.2.1.16, 1.2.1.79). Catalysed by succinate-semialdehyde dehydrogenase / glutarate-semialdehyde dehydrogenase: AB431_02255, AB431_24120.
  Nicotinate D-ribonucleotide <=> Nicotinate. Nicotinate D-ribonucleotide + Diphosphate + ADP + Orthophosphate <=> Nicotinate + 5-Phospho-alpha-D-ribose 1-diphosphate + ATP + H2O + H+ (R01724, EC 6.3.4.21). Catalysed by nicotinate phosphoribosyltransferase: AB431_22075.
  Nicotinate D-ribonucleotide => Nicotinate D-ribonucleoside. Nicotinate D-ribonucleotide + H2O <=> Nicotinate D-ribonucleoside + Orthophosphate (R03346, EC 3.1.3.5). Catalysed by 5'-nucleotidase: AB431_24580; 5'-nucleotidase: AB431_10805.
  Nicotinate D-ribonucleoside <=> Nicotinate. Nicotinate D-ribonucleoside + Orthophosphate <=> Nicotinate + alpha-D-Ribose 1-phosphate + H+ (R02295, EC 2.4.2.1). Catalysed by purine-nucleoside phosphorylase: AB431_07450.
  Deamino-NAD+ => Nicotinate D-ribonucleotide. Deamino-NAD+ + H2O <=> AMP + Nicotinate D-ribonucleotide (R03004, EC 3.6.1.22, 3.6.1.9). Catalysed by NAD+ diphosphatase: AB431_08340; nucleoside triphosphate diphosphatase: AB431_23555.
  Nicotinamide => Nicotinate. Nicotinamide + H2O <=> Nicotinate + Ammonia (R01268, EC 3.5.1.19). Catalysed by nicotinamidase/pyrazinamidase: AB431_14955.
  NAD+ => Nicotinamide D-ribonucleotide. NAD+ + H2O <=> AMP + Nicotinamide D-ribonucleotide (R00103, EC 3.6.1.22, 3.6.1.9). Catalysed by NAD+ diphosphatase: AB431_08340; nucleoside triphosphate diphosphatase: AB431_23555.
  Nicotinamide D-ribonucleotide <=> NAD+. ATP + Nicotinamide D-ribonucleotide <=> Diphosphate + NAD+ (R00137, EC 2.7.7.18). Catalysed by nicotinate-nucleotide adenylyltransferase: AB431_20170.
  NAD+ => NADP+. ATP + NAD+ <=> ADP + NADP+ (R00104, EC 2.7.1.23). Catalysed by NAD+ kinase: ppnK (AB431_17760).
  NAD+ <=> NADP+. NADPH + NAD+ <=> NADP+ + NADH (R00112, EC 1.6.1.1). Catalysed by NAD(P) transhydrogenase: AB431_11850.
  NAD+ => Nicotinamide. NAD+ + Histone N6-acetyl-L-lysine + H2O <=> Nicotinamide + Histone-L-lysine + O-Acetyl-ADP-ribose + H+ (R10633, EC 2.3.1.286). Catalysed by NAD-dependent protein deacetylase/lipoamidase: AB431_06670.
  NAD+ => Nicotinamide. NAD+ + Protein N6-acetyl-L-lysine + H2O <=> Nicotinamide + Protein lysine + O-Acetyl-ADP-ribose + H+ (R10634, EC 2.3.1.286). Catalysed by NAD-dependent protein deacetylase/lipoamidase: AB431_06670.
  NAD+ <=> NADP+. NADPH + NAD+ + H+ <=> NADP+ + NADH + H+ (R13176, EC 7.1.1.1). Catalysed by proton-translocating NAD(P)+ transhydrogenase subunit alpha: AB431_01370; proton-translocating NAD(P)+ transhydrogenase subunit beta: pntB (AB431_01365).
  Nicotinamide D-ribonucleotide => Nicotinate D-ribonucleotide. Nicotinamide D-ribonucleotide + H2O <=> Nicotinate D-ribonucleotide + Ammonia (R02322, EC 3.5.1.42). Catalysed by nicotinamide-nucleotide amidase: AB431_11670.
  Nicotinamide D-ribonucleotide => Nicotinamide-beta-riboside. Nicotinamide D-ribonucleotide + H2O <=> Nicotinamide-beta-riboside + Orthophosphate (R02323, EC 3.1.3.5). Catalysed by 5'-nucleotidase: AB431_24580; 5'-nucleotidase: AB431_10805.
  Nicotinamide-beta-riboside <=> Nicotinamide. Nicotinamide-beta-riboside + Orthophosphate <=> Nicotinamide + alpha-D-Ribose 1-phosphate (R02294, EC 2.4.2.1). Catalysed by purine-nucleoside phosphorylase: AB431_07450.

Compounds on the reference map, across all species
NAD+; NADP+; Pyruvate; Succinate; L-Aspartate; Glycerone phosphate; Fumarate; Nicotinamide; Propanoate; Succinate semialdehyde; Nicotinate; 4-Aminobutanoate; Nicotinamide D-ribonucleotide; Nicotine; Deamino-NAD+; 2,3-Dimethylmaleate; 6-Hydroxynicotinate; (S)-6-Hydroxynicotine; 2,5-Dihydroxypyridine; Nicotinate D-ribonucleotide; 6-Hydroxypseudooxynicotine; Maleic acid; Maleamate; Methylitaconate; 1-Methylnicotinamide; 2-Methyleneglutarate; (R)-6-Hydroxynicotine; 2,6-Dihydroxypyridine; Nicotinamide-beta-riboside; 2,3,6-Trihydroxypyridine; (2R,3S)-2,3-Dimethylmalate; Quinolinate; 6-Oxo-1,4,5,6-tetrahydronicotinate; Nicotinurate; Iminoaspartate; Nicotinate D-ribonucleoside; N1-Methyl-2-pyridone-5-carboxamide; N1-Methyl-4-pyridone-5-carboxamide; 1-Methylpyrrolinium; 2,6-Dihydroxynicotinate; 2,6-Dihydroxypseudooxynicotine; 4-Methylaminobutyrate; 2,6-Dihydroxy-N-methylmyosmine; Blue pigment; 2-Formylglutarate; (R)-Nicotine; (S)-2-(Hydroxymethyl)glutarate; N-Formylmaleamic acid; 4-Oxo-1-(3-pyridyl)-1-butanone; 3-Succinoylpyridine; 6-Hydroxy-3-succinoylpyridine; Pseudooxynicotine; 3,3'-Bipyridine-2,2',5,5',6,6'-hexol; 5-(N-Methyl-4,5-dihydro-1H-pyrrol-2-yl)pyridin-2-ol; N-Methylmyosmine

This pathway is Nicotinate and nicotinamide metabolism - Mycobacterium sp. EPa45.
KEGG pathway mye00760
Class: Metabolism > Metabolism of cofactors and vitamins

Modules complete in this genome
  NAD biosynthesis, aspartate => quinolinate => NAD (M00115)

Related pathways
  Citrate cycle (TCA cycle); Alanine, aspartate and glutamate metabolism; Tryptophan metabolism; Pyruvate metabolism; C5-Branched dibasic acid metabolism
